One subsystem of Enterobacter-Hormaechei (paromita98/RECONSTRUCTION-OF-GENOME-SCALE-METABOLIC-MODEL), a genome-scale metabolic model of Enterobacter hormaechei: 6 reactions and 2 genes.

- H2O + LACT => D-Glucose + Galactose in the cytosol. Lactose galactohydrolase (EC 3.2.1.23), encoded by NZ_CP035385_1_1061809_1064862.
- H2O + beta-Lactose => beta-D-Glucose + beta D-Galactose in the cytosol. Lactose galactohydrolase (EC 3.2.1.108), encoded by NZ_CP035385_1_1061806_1064856.
- H2O + LACT => Galactose + ALPHA-D-GLUCOSE in the cytosol. Lactose galactohydrolase (EC 3.2.1.23), encoded by NZ_CP035385_1_1061809_1064862.
- H2O + LACT => beta D-Galactose + ALPHA-D-GLUCOSE in the cytosol. Lactose galactohydrolase (EC 3.2.1.108), encoded by NZ_CP035385_1_1061806_1064856.
- H2O + LACT => beta-D-Glucose + beta D-Galactose in the cytosol. Lactase (EC 3.2.1.108), encoded by NZ_CP035385_1_1061806_1064856.
- H2O + beta-Lactose => D-Glucose + Galactose in the cytosol. Lactose galactohydrolase (EC 3.2.1.108), encoded by NZ_CP035385_1_1061806_1064856.

Subsystem: lactose degradation III